SRR9222405.asm1 (Gibbons-Lab/2021_microbiome_course_data): Transport, Inner Membrane (part 2 of 2)
Organism: an organism or community that the file does not name
203 reactions and 115 genes.
The model file names no subsystems; reactions are grouped by the subsystem or pathway that their identifiers have in BiGG, VMH, KEGG or MetaCyc, so a group may be only a fragment of its pathway.

110. Phosphatidate transport via ABC system (n-C12:0, periplasm)
   ATP [cytosol] + H2O [cytosol] + 1,2-didodecanoyl-sn-glycerol 3-phosphate [cytosol] → ADP [cytosol] + H+ [cytosol] + 1,2-didodecanoyl-sn-glycerol 3-phosphate [periplasm] + Phosphate [cytosol]
   Genes: k141_193_19 or k141_341_20
   MetaNetX MNXR102304

111. Phosphatidate transport via ABC system (n-C14:0, periplasm)
   ATP [cytosol] + H2O [cytosol] + 1,2-ditetradecanoyl-sn-glycerol 3-phosphate [cytosol] → ADP [cytosol] + H+ [cytosol] + 1,2-ditetradecanoyl-sn-glycerol 3-phosphate [periplasm] + Phosphate [cytosol]
   Genes: k141_193_19 or k141_341_20
   MetaNetX MNXR102305

112. Phosphatidate transport via ABC system (n-C14:1, periplasm)
   ATP [cytosol] + H2O [cytosol] + 1,2-ditetradec-7-enoyl-sn-glycerol 3-phosphate [cytosol] → ADP [cytosol] + H+ [cytosol] + 1,2-ditetradec-7-enoyl-sn-glycerol 3-phosphate [periplasm] + Phosphate [cytosol]
   Genes: k141_193_19 or k141_341_20
   MetaNetX MNXR102306

113. Phosphatidate transport via ABC system (n-C16:0, periplasm)
   ATP [cytosol] + H2O [cytosol] + 1,2-dihexadecanoyl-sn-glycerol 3-phosphate [cytosol] → ADP [cytosol] + H+ [cytosol] + 1,2-dihexadecanoyl-sn-glycerol 3-phosphate [periplasm] + Phosphate [cytosol]
   Genes: k141_193_19 or k141_341_20
   MetaNetX MNXR102307

114. Phosphatidate transport via ABC system (n-C16:1, periplasm)
   ATP [cytosol] + H2O [cytosol] + 1,2-dihexadec-9-enoyl-sn-glycerol 3-phosphate [cytosol] → ADP [cytosol] + H+ [cytosol] + 1,2-dihexadec-9-enoyl-sn-glycerol 3-phosphate [periplasm] + Phosphate [cytosol]
   Genes: k141_193_19 or k141_341_20
   MetaNetX MNXR102308

115. Phosphatidate transport via ABC system (n-C18:0, periplasm)
   ATP [cytosol] + H2O [cytosol] + 1,2-dioctadecanoyl-sn-glycerol 3-phosphate [cytosol] → ADP [cytosol] + H+ [cytosol] + 1,2-dioctadecanoyl-sn-glycerol 3-phosphate [periplasm] + Phosphate [cytosol]
   Genes: k141_193_19 or k141_341_20
   MetaNetX MNXR102309

116. Phosphatidate transport via ABC system (n-C18:1, periplasm)
   ATP [cytosol] + H2O [cytosol] + 1,2-dioctadec-11-enoyl-sn-glycerol 3-phosphate [cytosol] → ADP [cytosol] + H+ [cytosol] + 1,2-dioctadec-11-enoyl-sn-glycerol 3-phosphate [periplasm] + Phosphate [cytosol]
   Genes: k141_193_19 or k141_341_20
   MetaNetX MNXR102310

117. Phosphatidylethanolamine transport via ABC system (n-C12:0, periplasm)
   ATP [cytosol] + H2O [cytosol] + Phosphatidylethanolamine (didodecanoyl, n-C12:0) [cytosol] → ADP [cytosol] + H+ [cytosol] + Phosphatidylethanolamine (didodecanoyl, n-C12:0) [periplasm] + Phosphate [cytosol]
   Genes: k141_193_19 or k141_341_20
   MetaNetX MNXR102441

118. Phosphatidylethanolamine transport via ABC system (n-C14:0, periplasm)
   ATP [cytosol] + H2O [cytosol] + Phosphatidylethanolamine (ditetradecanoyl, n-C14:0) [cytosol] → ADP [cytosol] + H+ [cytosol] + Phosphatidylethanolamine (ditetradecanoyl, n-C14:0) [periplasm] + Phosphate [cytosol]
   Genes: k141_193_19 or k141_341_20
   MetaNetX MNXR102442

119. Phosphatidylethanolamine transport via ABC system (n-C14:1, periplasm)
   ATP [cytosol] + H2O [cytosol] + Phosphatidylethanolamine (ditetradec-7-enoyl, n-C14:1) [cytosol] → ADP [cytosol] + H+ [cytosol] + Phosphatidylethanolamine (ditetradec-7-enoyl, n-C14:1) [periplasm] + Phosphate [cytosol]
   Genes: k141_193_19 or k141_341_20
   MetaNetX MNXR102443

120. Phosphatidylethanolamine transport via ABC system (n-C16:0, periplasm)
   ATP [cytosol] + H2O [cytosol] + Phosphatidylethanolamine (dihexadecanoyl, n-C16:0) [cytosol] → ADP [cytosol] + H+ [cytosol] + Phosphatidylethanolamine (dihexadecanoyl, n-C16:0) [periplasm] + Phosphate [cytosol]
   Genes: k141_193_19 or k141_341_20
   MetaNetX MNXR102444

121. Phosphatidylethanolamine transport via ABC system (n-C16:1, periplasm)
   ATP [cytosol] + H2O [cytosol] + Phosphatidylethanolamine (dihexadec-9enoyl, n-C16:1) [cytosol] → ADP [cytosol] + H+ [cytosol] + Phosphatidylethanolamine (dihexadec-9enoyl, n-C16:1) [periplasm] + Phosphate [cytosol]
   Genes: k141_193_19 or k141_341_20
   MetaNetX MNXR102445

122. Phosphatidylethanolamine transport via ABC system (n-C18:0, periplasm)
   ATP [cytosol] + H2O [cytosol] + Phosphatidylethanolamine (dioctadecanoyl, n-C18:0) [cytosol] → ADP [cytosol] + H+ [cytosol] + Phosphatidylethanolamine (dioctadecanoyl, n-C18:0) [periplasm] + Phosphate [cytosol]
   Genes: k141_193_19 or k141_341_20
   MetaNetX MNXR102450

123. Phosphatidylethanolamine transport via ABC system (n-C18:1, periplasm)
   ATP [cytosol] + H2O [cytosol] + Phosphatidylethanolamine (dioctadec-11-enoyl, n-C18:1) [cytosol] → ADP [cytosol] + H+ [cytosol] + Phosphatidylethanolamine (dioctadec-11-enoyl, n-C18:1) [periplasm] + Phosphate [cytosol]
   Genes: k141_193_19 or k141_341_20
   MetaNetX MNXR102459

124. Phosphatidylglycerol transport via ABC system (n-C12:0, periplasm)
   ATP [cytosol] + H2O [cytosol] + Phosphatidylglycerol (didodecanoyl, n-C12:0) [cytosol] → ADP [cytosol] + H+ [cytosol] + Phosphatidylglycerol (didodecanoyl, n-C12:0) [periplasm] + Phosphate [cytosol]
   Genes: k141_193_19 or k141_341_20
   MetaNetX MNXR102516

125. Phosphatidylglycerol transport via ABC system (n-C14:0, periplasm)
   ATP [cytosol] + H2O [cytosol] + Phosphatidylglycerol (ditetradecanoyl, n-C14:0) [cytosol] → ADP [cytosol] + H+ [cytosol] + Phosphatidylglycerol (ditetradecanoyl, n-C14:0) [periplasm] + Phosphate [cytosol]
   Genes: k141_193_19 or k141_341_20
   MetaNetX MNXR102517

126. Phosphatidylglycerol transport via ABC system (n-C14:1, periplasm)
   ATP [cytosol] + H2O [cytosol] + Phosphatidylglycerol (ditetradec-7-enoyl, n-C14:1) [cytosol] → ADP [cytosol] + H+ [cytosol] + Phosphatidylglycerol (ditetradec-7-enoyl, n-C14:1) [periplasm] + Phosphate [cytosol]
   Genes: k141_193_19 or k141_341_20
   MetaNetX MNXR102518

127. Phosphatidylglycerol transport via ABC system (n-C16:0, periplasm)
   ATP [cytosol] + H2O [cytosol] + Phosphatidylglycerol (dihexadecanoyl, n-C16:0) [cytosol] → ADP [cytosol] + H+ [cytosol] + Phosphatidylglycerol (dihexadecanoyl, n-C16:0) [periplasm] + Phosphate [cytosol]
   Genes: k141_193_19 or k141_341_20
   MetaNetX MNXR102519

128. Phosphatidylglycerol transport via ABC system (n-C16:1, periplasm)
   ATP [cytosol] + H2O [cytosol] + Phosphatidylglycerol (dihexadec-9-enoyl, n-C16:1) [cytosol] → ADP [cytosol] + H+ [cytosol] + Phosphatidylglycerol (dihexadec-9-enoyl, n-C16:1) [periplasm] + Phosphate [cytosol]
   Genes: k141_193_19 or k141_341_20
   MetaNetX MNXR102520

129. Phosphatidylglycerol transport via ABC system (n-C18:0, periplasm)
   ATP [cytosol] + H2O [cytosol] + Phosphatidylglycerol (dioctadecanoyl, n-C18:0) [cytosol] → ADP [cytosol] + H+ [cytosol] + Phosphatidylglycerol (dioctadecanoyl, n-C18:0) [periplasm] + Phosphate [cytosol]
   Genes: k141_193_19 or k141_341_20
   MetaNetX MNXR102521

130. Phosphatidylglycerol transport via ABC system (n-C18:1, periplasm)
   ATP [cytosol] + H2O [cytosol] + Phosphatidylglycerol (dioctadec-11-enoyl, n-C18:1) [cytosol] → ADP [cytosol] + H+ [cytosol] + Phosphatidylglycerol (dioctadec-11-enoyl, n-C18:1) [periplasm] + Phosphate [cytosol]
   Genes: k141_193_19 or k141_341_20
   MetaNetX MNXR102524

131. Phosphatidylglycerophosphate transport via ABC system (n-C16:1, periplasm)
   ATP [cytosol] + H2O [cytosol] + Phosphatidylglycerophosphate (dihexadec-9-enoyl, n-C16:1) [cytosol] → ADP [cytosol] + H+ [cytosol] + Phosphatidylglycerophosphate (dihexadec-9-enoyl, n-C16:1) [periplasm] + Phosphate [cytosol]
   Genes: k141_193_19 or k141_341_20
   MetaNetX MNXR102554

132. Phosphatidylglycerophosphate transport via ABC system (n-C18:0, periplasm)
   ATP [cytosol] + H2O [cytosol] + Phosphatidylglycerophosphate (dioctadecanoyl, n-C18:0) [cytosol] → ADP [cytosol] + H+ [cytosol] + Phosphatidylglycerophosphate (dioctadecanoyl, n-C18:0) [periplasm] + Phosphate [cytosol]
   Genes: k141_193_19 or k141_341_20
   MetaNetX MNXR102555

133. Phosphatidylglycerophosphate transport via ABC system (n-C18:1, periplasm)
   ATP [cytosol] + H2O [cytosol] + Phosphatidylglycerophosphate (dioctadec-11-enoyl, n-C18:1) [cytosol] → ADP [cytosol] + H+ [cytosol] + Phosphatidylglycerophosphate (dioctadec-11-enoyl, n-C18:1) [periplasm] + Phosphate [cytosol]
   Genes: k141_193_19 or k141_341_20
   MetaNetX MNXR102558

134. Protoheme transport via ABC system  periplasm to cytosol
   ATP [cytosol] + H2O [cytosol] + Protoheme [periplasm] → ADP [cytosol] + H+ [cytosol] + Protoheme [cytosol] + Phosphate [cytosol]
   Genes: k141_166_96 and k141_526_192

135. Phosphate transport in via three Na+ symporter (periplasm)
   3 Sodium [periplasm] + Phosphate [periplasm] → 3 Sodium [cytosol] + Phosphate [cytosol]
   Genes: k141_379_21 or k141_379_22
   MetaNetX MNXR102874

136. Inorganic diphosphatase (one proton translocation) (periplasm), EC 3.6.1.1
   H2O [cytosol] + Diphosphate [cytosol] → H+ [periplasm] + 2 Phosphate [cytosol]
   Genes: k141_324_123
   Rhea 24576, 24577; KEGG R00004; MetaNetX MNXR100808

137. Propanol transport in via proton symport (periplasm)
   H+ [periplasm] + 1-Propanol [periplasm] → H+ [cytosol] + 1-Propanol [cytosol]
   MetaNetX MNXR103124

138. L-Prolinylglycine (Pro-Gly) transport via ABC system (periplasm)
   ATP [cytosol] + H2O [cytosol] + L-Prolinylglycine [periplasm] → ADP [cytosol] + H+ [cytosol] + Phosphate [cytosol] + L-Prolinylglycine [cytosol]
   MetaNetX MNXR103190

139. L-proline transport via ABC system (periplasm)
   ATP [cytosol] + H2O [cytosol] + L-Proline [periplasm] → ADP [cytosol] + H+ [cytosol] + Phosphate [cytosol] + L-Proline [cytosol]
   Genes: k141_137_12 or k141_193_45 or k141_217_71 or k141_398_25 or (k141_137_11 and k141_137_12) or (k141_398_24 and k141_398_25) or (k141_398_24 and k141_581_10)
   Rhea 29815, 29816; MetaNetX MNXR103210

140. Putrescine transport via ABC system (periplasm), EC 3.6.3.31
   ATP [cytosol] + H2O [cytosol] + Putrescine [periplasm] → ADP [cytosol] + H+ [cytosol] + Phosphate [cytosol] + Putrescine [cytosol]
   Genes: k141_279_16 or k141_309_18 or (k141_279_16 and k141_309_16) or (k141_193_42 and k141_279_18 and k141_279_19) or (k141_279_16 and k141_279_18 and k141_279_19) or (k141_279_16 and k141_279_18 and k141_309_17) or (k141_279_18 and k141_29_77 and k141_309_17) or (k141_193_42 and k141_279_18 and k141_309_15 and k141_309_17) or (k141_279_18 and k141_279_19 and k141_309_17 and k141_309_18)
   Rhea 29995, 29996; MetaNetX MNXR103338

141. Putrescine transport in via proton symport
   H+ [periplasm] + Putrescine [periplasm] → H+ [cytosol] + Putrescine [cytosol]
   Genes: k141_131_8 or k141_526_280
   Rhea 28891, 28892; MetaNetX MNXR103340

142. P methyltoluene passive diffusion
   P-methyltoluene [periplasm] → P-methyltoluene [cytosol]
   MetaNetX MNXR103388

143. R 3 Hydroxy acid transport diffusion C121   periplasm
   3 Hydroxydodecanoic 5 en acid [periplasm] ⇌ 3 Hydroxydodecanoic 5 en acid [cytosol]

144. R 3 Hydroxy acid transport diffusion C141   periplasm
   3 hydroxy cis myristol 7 en [periplasm] ⇌ 3 hydroxy cis myristol 7 en [cytosol]

145. R 3 Hydroxy acid transport diffusion C142   periplasm
   3 hydroxy 5Z 8Z tetradecedienic acid [periplasm] ⇌ 3 hydroxy 5Z 8Z tetradecedienic acid [cytosol]

146. R 3 Hydroxy acid transport diffusion C50   periplasm
   3 Hydroxypentanoic acid [periplasm] ⇌ 3 Hydroxypentanoic acid [cytosol]

147. R 3 Hydroxyphenyl acid transport diffusion C100   periplasm
   3 Hydroxy 10 phenyldecanoic acid [periplasm] ⇌ 3 Hydroxy 10 phenyldecanoic acid [cytosol]

148. R 3 Hydroxyphenyl acid transport diffusion C40   periplasm
   3 Hydroxyphenylbutanoic acid [periplasm] ⇌ 3 Hydroxyphenylbutanoic acid [cytosol]

149. R 3 Hydroxyphenyl acid transport diffusion C60   periplasm
   3 Hydroxy 6 phenylhexanoic acid [periplasm] ⇌ 3 Hydroxy 6 phenylhexanoic acid [cytosol]

150. R 3 Hydroxyphenyl acid transport diffusion C70   periplasm
   3 Hydroxy 7 phenylheptanoic acid [periplasm] ⇌ 3 Hydroxy 7 phenylheptanoic acid [cytosol]

151. R 3 Hydroxyphenyl acid transport diffusion C80   periplasm
   3 Hydroxy 8 phenyloctanoic acid [periplasm] ⇌ 3 Hydroxy 8 phenyloctanoic acid [cytosol]

152. D-ribose transport via ABC system (periplasm), EC 3.6.3.17
   ATP [cytosol] + H2O [cytosol] + D-Ribose [periplasm] → ADP [cytosol] + H+ [cytosol] + Phosphate [cytosol] + D-Ribose [cytosol]
   Genes: k141_28_55 or k141_434_32 or k141_541_3
   Rhea 29903, 29904; MetaNetX MNXR104034

153. L-rhamnose transport via proton symport (periplasm)
   H+ [periplasm] + L-Rhamnose [periplasm] → H+ [cytosol] + L-Rhamnose [cytosol]
   Genes: k141_223_22
   Rhea 29947, 29948; MetaNetX MNXR104041

154. Salmochelin S4 transport via ABC system periplasm
   ATP [cytosol] + H2O [cytosol] + Salmochelin-S4 [cytosol] → ADP [cytosol] + H+ [cytosol] + Phosphate [cytosol] + Salmochelin-S4 [periplasm]
   Genes: k141_309_29
   MetaNetX MNXR104260

155. D-sorbitol transport via PEP:Pyr PTS (periplasm)
   Phosphoenolpyruvate [cytosol] + D-Sorbitol [periplasm] → Pyruvate [cytosol] + D-Sorbitol 6-phosphate [cytosol]
   Genes: k141_286_1 or k141_526_208
   MetaNetX MNXR104290

156. L-serine via sodium symport (periplasm)
   Sodium [periplasm] + L-Serine [periplasm] → Sodium [cytosol] + L-Serine [cytosol]
   Genes: k141_86_18
   Rhea 29575, 29576; MetaNetX MNXR104346

157. Sulfite transport via ABC system (periplasm)
   ATP [cytosol] + H2O [cytosol] + Sulfite [periplasm] → ADP [cytosol] + H+ [cytosol] + Phosphate [cytosol] + Sulfite [cytosol]
   Genes: k141_137_12 or (k141_279_17 and k141_434_21)
   MetaNetX MNXR104458

158. Sulfate transport via sodium symport
   Sodium [periplasm] + Sulfate [periplasm] → Sodium [cytosol] + Sulfate [cytosol]
   Genes: k141_473_25

159. D-tartrate transport via proton symport (3 H) (periplasm)
   3 H+ [periplasm] + D-tartrate [periplasm] → 3 H+ [cytosol] + D-tartrate [cytosol]
   Genes: k141_29_49
   MetaNetX MNXR104725

160. Thymidine transport in via proton symport (periplasm)
   H+ [periplasm] + Thymidine [periplasm] → H+ [cytosol] + Thymidine [cytosol]
   Genes: k141_623_24
   Rhea 29955, 29956; MetaNetX MNXR104818

161. L-threonine transport via ABC system (periplasm)
   ATP [cytosol] + H2O [cytosol] + L-Threonine [periplasm] → ADP [cytosol] + H+ [cytosol] + Phosphate [cytosol] + L-Threonine [cytosol]
   Genes: (k141_166_170 and k141_94_51) or (k141_193_45 and k141_94_51) or (k141_203_1 and k141_94_51)
   MetaNetX MNXR104849

162. L-threonine  via sodium symport (periplasm)
   Sodium [periplasm] + L-Threonine [periplasm] → Sodium [cytosol] + L-Threonine [cytosol]
   Genes: k141_86_18
   MetaNetX MNXR104842

163. Trinitrotoluene transport via diffusion  periplasm to cytosol  irreversible
   2 4 6 Trinitrotoluene [periplasm] → 2 4 6 Trinitrotoluene [cytosol]

164. Toluene transport in via proton symport
   H+ [periplasm] + Toluene [periplasm] → H+ [cytosol] + Toluene [cytosol]
   MetaNetX MNXR104916

165. Tetracycline transport
   H+ [periplasm] + Tetracycline [periplasm] → H+ [cytosol] + Tetracycline [cytosol]

166. Urea transport via facilitate diffusion (periplasm)
   Urea [periplasm] ⇌ Urea [cytosol]
   Rhea 32799, 32800; MetaNetX MNXR105156

167. L-valine transport via ABC system (periplasm)
   ATP [cytosol] + H2O [cytosol] + L-Valine [periplasm] → ADP [cytosol] + H+ [cytosol] + Phosphate [cytosol] + L-Valine [cytosol]
   Genes: k141_193_45 or k141_217_71 or k141_367_46 or (k141_166_170 and k141_94_51) or (k141_193_45 and k141_94_51) or (k141_203_1 and k141_94_51)
   Rhea 29803, 29804; MetaNetX MNXR105187

168. Xanthine transport in via proton symport (periplasm)
   H+ [periplasm] + Xanthine [periplasm] → H+ [cytosol] + Xanthine [cytosol]
   Genes: k141_143_28 or k141_309_19 or k141_541_162
   Rhea 29663, 29664; MetaNetX MNXR105227

169. Xanthine reversible transport (periplasm)
   Xanthine [periplasm] ⇌ Xanthine [cytosol]
   MetaNetX MNXR105226

170. D-xylose transport via ABC system (periplasm)
   ATP [cytosol] + H2O [cytosol] + D-Xylose [periplasm] → ADP [cytosol] + H+ [cytosol] + Phosphate [cytosol] + D-Xylose [cytosol]
   Genes: k141_166_169
   Rhea 29899, 29900; MetaNetX MNXR105268

171. D-xylose transport in via proton symport (periplasm)
   H+ [periplasm] + D-Xylose [periplasm] → H+ [cytosol] + D-Xylose [cytosol]
   Genes: k141_398_64 or k141_452_68 or k141_64_10
   Rhea 28959, 28960; MetaNetX MNXR105271

172. Zinc transport out via antiport (periplasm)
   H+ [periplasm] + Potassium [periplasm] + Zinc [cytosol] → H+ [cytosol] + Potassium [cytosol] + Zinc [periplasm]
   Genes: (k141_137_88 and k141_22_17 and k141_326_33) or (k141_137_88 and k141_22_17 and k141_526_335) or (k141_326_33 and k141_558_26 and k141_587_3) or (k141_526_335 and k141_558_26 and k141_587_3)
   MetaNetX MNXR105279

173. Autoinducer-2 ABC transporter
   ATP [cytosol] + H2O [cytosol] + (2R,4S)-2-methyl-2,3,3,4-tetrahydroxytetrahydrofuran [periplasm] → ADP [cytosol] + H+ [cytosol] + (2R,4S)-2-methyl-2,3,3,4-tetrahydroxytetrahydrofuran [cytosol] + Phosphate [cytosol]
   Genes: k141_193_603

174. Quorum signal AI-2 exporter
   (2R,4S)-2-methyl-2,3,3,4-tetrahydroxytetrahydrofuran [cytosol] → (2R,4S)-2-methyl-2,3,3,4-tetrahydroxytetrahydrofuran [periplasm]

175. L-alanine transport via ABC system (periplasm)
   L-Alanine [periplasm] + ATP [cytosol] + H2O [cytosol] → ADP [cytosol] + L-Alanine [cytosol] + H+ [cytosol] + Phosphate [cytosol]
   Genes: k141_193_45 or (k141_166_170 and k141_94_51) or (k141_193_45 and k141_94_51)
   MetaNetX MNXR95703

176. L-alanine export via facilited diffusion
   L-Alanine [cytosol] → L-Alanine [periplasm]

177. L-alanine transport in via sodium symport (periplasm)
   L-Alanine [periplasm] + Sodium [periplasm] → L-Alanine [cytosol] + Sodium [cytosol]
   Genes: k141_350_64 or k141_434_35
   Rhea 29283, 29284; MetaNetX MNXR95692

178. L-arabinose transport via ABC system (periplasm), EC 3.6.3.17
   L-Arabinose [periplasm] + ATP [cytosol] + H2O [cytosol] → ADP [cytosol] + L-Arabinose [cytosol] + H+ [cytosol] + Phosphate [cytosol]
   Genes: k141_541_25
   MetaNetX MNXR95935

179. L-arabinose transport via proton antiport (periplasm)
   L-Arabinose [cytosol] + H+ [periplasm] → L-Arabinose [periplasm] + H+ [cytosol]
   MetaNetX MNXR95937

180. L-arabinose transport via proton symport (periplasm)
   L-Arabinose [periplasm] + H+ [periplasm] → L-Arabinose [cytosol] + H+ [cytosol]
   Genes: k141_422_1
   MetaNetX MNXR95936

181. Chromate transport via ABC system (periplasm)
   ATP [cytosol] + Chromate [periplasm] + H2O [cytosol] → ADP [cytosol] + Chromate [cytosol] + H+ [cytosol] + Phosphate [cytosol]
   Genes: k141_137_12 or (k141_279_17 and k141_434_21)
   MetaNetX MNXR96912

182. Chromate transport out via proton antiport (cytoplasm to periplasm)
   Chromate [cytosol] + H+ [periplasm] → Chromate [periplasm] + H+ [cytosol]
   Genes: k141_530_57
   MetaNetX MNXR96913

183. L-cysteine export via ABC system (cytoplasm to periplasm), EC 3.6.3.21
   ATP [cytosol] + L-Cysteine [cytosol] + H2O [cytosol] → ADP [cytosol] + L-Cysteine [periplasm] + H+ [cytosol] + Phosphate [cytosol]
   Genes: k141_309_30 or k141_526_300
   Rhea 29783, 29784; MetaNetX MNXR97026

184. L-cysteine uptake via ABC system (periplasm), EC 3.6.3.21
   ATP [cytosol] + L-Cysteine [periplasm] + H2O [cytosol] → ADP [cytosol] + L-Cysteine [cytosol] + H+ [cytosol] + Phosphate [cytosol]
   Genes: k141_434_21 or k141_456_3
   Rhea 29783, 29784; MetaNetX MNXR97025

185. D-arabinose transport via ABC system (periplasm)
   D Arabinose [periplasm] + ATP [cytosol] + H2O [cytosol] → ADP [cytosol] + D Arabinose [cytosol] + H+ [cytosol] + Phosphate [cytosol]
   Genes: k141_541_25
   MetaNetX MNXR95934

186. D-arabinose transport via proton antiport (periplasm)
   D Arabinose [cytosol] + H+ [periplasm] → D Arabinose [periplasm] + H+ [cytosol]
   MetaNetX MNXR97149

187. D-arabinose transport via proton symport (periplasm)
   D Arabinose [periplasm] + H+ [periplasm] → D Arabinose [cytosol] + H+ [cytosol]
   Genes: k141_422_1
   MetaNetX MNXR97148

188. Iron (II) transport via ABC system (GTP) (periplasm)
   Fe2+ [periplasm] + GTP [cytosol] + H2O [cytosol] → Fe2+ [cytosol] + GDP [cytosol] + H+ [cytosol] + Phosphate [cytosol]
   Genes: k141_63_15
   MetaNetX MNXR99502

189. Iron(II) transport out via antiport (periplasm)
   Fe2+ [cytosol] + H+ [periplasm] + Potassium [periplasm] → Fe2+ [periplasm] + H+ [cytosol] + Potassium [cytosol]
   Genes: (k141_137_88 and k141_22_17 and k141_326_33) or (k141_137_88 and k141_22_17 and k141_526_335) or (k141_326_33 and k141_558_26 and k141_587_3) or (k141_526_335 and k141_558_26 and k141_587_3)
   MetaNetX MNXR99507

190. Glycine betaine transport via ABC system (periplasm)
   ATP [cytosol] + Glycine betaine [periplasm] + H2O [cytosol] → ADP [cytosol] + Glycine betaine [cytosol] + H+ [cytosol] + Phosphate [cytosol]
   Genes: k141_137_12 or k141_166_170 or k141_193_603 or (k141_137_11 and k141_137_12) or (k141_137_11 and k141_581_10) or (k141_398_24 and k141_398_25) or (k141_398_24 and k141_581_10) or (k141_398_23 and k141_398_24 and k141_398_25)
   Rhea 32783, 32784; MetaNetX MNXR100314

191. Glycine betaine transport via proton antiport (periplasm)
   Glycine betaine [cytosol] + H+ [periplasm] → Glycine betaine [periplasm] + H+ [cytosol]

192. Glycine transport in via sodium symport (periplasm)
   Glycine [periplasm] + Sodium [periplasm] → Glycine [cytosol] + Sodium [cytosol]
   Genes: k141_350_64 or k141_434_35
   MetaNetX MNXR100351

193. Glycine transport via facillitated diffusion
   Glycine [cytosol] ⇌ Glycine [periplasm]

194. L-isoleucine transport via ABC system (periplasm)
   ATP [cytosol] + H2O [cytosol] + L-Isoleucine [periplasm] → ADP [cytosol] + H+ [cytosol] + L-Isoleucine [cytosol] + Phosphate [cytosol]
   Genes: k141_193_45 or k141_217_71 or k141_367_46 or (k141_166_170 and k141_94_51) or (k141_193_45 and k141_94_51) or (k141_203_1 and k141_94_51)
   Rhea 29819, 29820; MetaNetX MNXR100821

195. L-isoleucine transport out via proton antiport (periplasm)
   H+ [periplasm] + L-Isoleucine [cytosol] → H+ [cytosol] + L-Isoleucine [periplasm]

196. L-lysine transport via ABC system (periplasm), EC 3.6.3.21
   ATP [cytosol] + H2O [cytosol] + L-Lysine [periplasm] → ADP [cytosol] + H+ [cytosol] + L-Lysine [cytosol] + Phosphate [cytosol]
   Genes: k141_15_18 or k141_29_55 or k141_41_4
   Rhea 29887, 29888; MetaNetX MNXR101265

197. L-lysine transport out via proton antiport (cytoplasm to periplasm)
   H+ [periplasm] + L-Lysine [cytosol] → H+ [cytosol] + L-Lysine [periplasm]
   Genes: k141_86_8
   MetaNetX MNXR101267

198. Manganese transport in via permease (no H+)
   Manganese [cytosol] → Manganese [periplasm]
   Genes: k141_415_3

199. Manganese (Mn+2) transport in via proton symport (periplasm)
   H+ [periplasm] + Manganese [periplasm] → H+ [cytosol] + Manganese [cytosol]
   Genes: k141_177_30 or k141_199_148 or k141_378_6
   Rhea 29007, 29008; MetaNetX MNXR101681

200. Spermidine transport via ABC system (periplasm), EC 3.6.3.31
   ATP [cytosol] + H2O [cytosol] + Spermidine [periplasm] → ADP [cytosol] + H+ [cytosol] + Phosphate [cytosol] + Spermidine [cytosol]
   Genes: k141_309_18 or (k141_279_16 and k141_309_16) or (k141_279_16 and k141_279_18 and k141_309_17)
   Rhea 29999, 30000; MetaNetX MNXR104494

201. Spermidine transport out via proton antiport (periplasm)
   H+ [periplasm] + Spermidine [cytosol] → H+ [cytosol] + Spermidine [periplasm]
   Rhea 28735, 28736; MetaNetX MNXR104497

202. Uracil transport in via proton symport (periplasm)
   H+ [periplasm] + Uracil [periplasm] → H+ [cytosol] + Uracil [cytosol]
   Genes: k141_143_28 or k141_309_19 or k141_541_162
   Rhea 29239, 29240; MetaNetX MNXR105148

203. Uracil export via facillitated diffusion (periplasm)
   Uracil [cytosol] → Uracil [periplasm]